Pathway: Nucleotide metabolism - Thioflavicoccus mobilis
KEGG pathway tmb01232
Organism: Thioflavicoccus mobilis (Prokaryotes > Bacteria > other Gammaproteobacteria > Thioflavicoccus)
Projected from a reference pathway through KEGG orthologs, so not all of it need apply to this organism.
Class: Pathway map

Deoxyribonucleotide biosynthesis, ADP/GDP/CDP/UDP => dATP/dGTP/dCTP/dUTP (module M00053, complete in this genome)
(1) ADP => dADP. dADP + Thioredoxin disulfide + H2O <=> Thioredoxin + ADP (R02017, EC 1.17.4.1). Catalysed by ribonucleoside-diphosphate reductase alpha chain: Thimo_1213, Thimo_2162; ribonucleoside-diphosphate reductase beta chain: Thimo_1698.
(2) dADP <=> dATP. ATP + dADP <=> ADP + dATP (R01137, EC 2.7.4.6). Catalysed by nucleoside-diphosphate kinase: Thimo_1894.
(3) New starting compound: GDP => dGDP. dGDP + Thioredoxin disulfide + H2O <=> GDP + Thioredoxin (R02019, EC 1.17.4.1). Catalysed by ribonucleoside-diphosphate reductase alpha chain: Thimo_1213, Thimo_2162; ribonucleoside-diphosphate reductase beta chain: Thimo_1698.
(4) dGDP <=> dGTP. ATP + dGDP <=> ADP + dGTP (R01857, EC 2.7.4.6). Catalysed by nucleoside-diphosphate kinase: Thimo_1894.
(5) New starting compound: CDP => dCDP. dCDP + Thioredoxin disulfide + H2O <=> Thioredoxin + CDP (R02024, EC 1.17.4.1). Catalysed by ribonucleoside-diphosphate reductase alpha chain: Thimo_1213, Thimo_2162; ribonucleoside-diphosphate reductase beta chain: Thimo_1698.
(6) dCDP <=> dCTP. ATP + dCDP <=> ADP + dCTP (R02326, EC 2.7.4.6). Catalysed by nucleoside-diphosphate kinase: Thimo_1894.
(7) New starting compound: UDP <=> dUDP. dUDP + Thioredoxin disulfide + H2O <=> Thioredoxin + UDP (R02018, EC 1.17.4.1). Catalysed by ribonucleoside-diphosphate reductase alpha chain: Thimo_1213, Thimo_2162; ribonucleoside-diphosphate reductase beta chain: Thimo_1698.
(8) dUDP <=> dUTP. ATP + dUDP <=> ADP + dUTP (R02331, EC 2.7.4.6). Catalysed by nucleoside-diphosphate kinase: Thimo_1894.

Pyrimidine deoxyribonucleotide biosynthesis, UDP => dTTP (module M00938, complete in this genome)
(1) UDP <=> dUDP. Reaction R02018 (Thimo_1213, Thimo_2162, Thimo_1698), as in step 7 of module M00053.
(2) dUDP <=> dUTP. Reaction R02331 (Thimo_1894), as in step 8 of module M00053.
(3) dUTP => dUMP. dUTP + H2O <=> dUMP + Diphosphate (R02100, EC 3.6.1.23). Catalysed by dUTP diphosphatase: Thimo_0740.
(4) dUMP => dTMP. dUMP + 5,10-Methylenetetrahydrofolate <=> Dihydrofolate + dTMP (R02101, EC 2.1.1.45). Catalysed by thymidylate synthase: Thimo_3375.
(5) dTMP => dTDP. ATP + dTMP <=> ADP + dTDP (R02094, EC 2.7.4.9). Catalysed by dTMP kinase: Thimo_2375.
(6) dTDP <=> dTTP. ATP + dTDP <=> ADP + dTTP (R02093, EC 2.7.4.6). Catalysed by nucleoside-diphosphate kinase: Thimo_1894.

Guanine ribonucleotide biosynthesis, IMP => GDP,GTP (module M00050, complete in this genome)
(1) IMP => Xanthosine 5'-phosphate. IMP + NAD+ + H2O <=> Xanthosine 5'-phosphate + NADH + H+ (R01130, EC 1.1.1.205). Catalysed by IMP dehydrogenase: Thimo_3598.
(2) Xanthosine 5'-phosphate => GMP. ATP + Xanthosine 5'-phosphate + Ammonia <=> AMP + Diphosphate + GMP (R01230, EC 6.3.5.2). Catalysed by GMP synthase (glutamine-hydrolysing): Thimo_3599. Alternatively: ATP + Xanthosine 5'-phosphate + L-Glutamine + H2O <=> AMP + Diphosphate + GMP + L-Glutamate (R01231, EC 6.3.5.2). Catalysed by GMP synthase (glutamine-hydrolysing): Thimo_3599.
(3) GMP <=> GDP. ATP + GMP <=> ADP + GDP (R00332, EC 2.7.4.8). Catalysed by guanylate kinase: Thimo_0755.
(4) GDP <=> GTP. ATP + GDP <=> ADP + GTP (R00330, EC 2.7.4.6). Catalysed by nucleoside-diphosphate kinase: Thimo_1894.

Pyrimidine ribonucleotide biosynthesis, UMP => UDP/UTP,CDP/CTP (module M00052, complete in this genome)
(1) UMP <=> UDP. ATP + UMP <=> ADP + UDP (R00158, EC 2.7.4.22). Catalysed by uridylate kinase: Thimo_0721.
(2) UDP <=> UTP. ATP + UDP <=> ADP + UTP (R00156, EC 2.7.4.6). Catalysed by nucleoside-diphosphate kinase: Thimo_1894.
(3) UTP => CTP. ATP + UTP + Ammonia <=> ADP + Orthophosphate + CTP (R00571, EC 6.3.4.2). Catalysed by CTP synthase: Thimo_1321. Alternatively: ATP + UTP + L-Glutamine + H2O <=> ADP + Orthophosphate + CTP + L-Glutamate (R00573, EC 6.3.4.2). Catalysed by CTP synthase: Thimo_1321.
(4) CTP <=> CDP. ATP + CDP <=> ADP + CTP (R00570, EC 2.7.4.6). Catalysed by nucleoside-diphosphate kinase: Thimo_1894.

Adenine ribonucleotide biosynthesis, IMP => ADP,ATP (module M00049, complete in this genome)
(1) IMP => N6-(1,2-Dicarboxyethyl)-AMP. GTP + IMP + L-Aspartate <=> GDP + Orthophosphate + N6-(1,2-Dicarboxyethyl)-AMP (R01135, EC 6.3.4.4). Catalysed by adenylosuccinate synthase: Thimo_2386.
(2) N6-(1,2-Dicarboxyethyl)-AMP => AMP. N6-(1,2-Dicarboxyethyl)-AMP <=> Fumarate + AMP (R01083, EC 4.3.2.2). Catalysed by adenylosuccinate lyase: Thimo_1468.
(3) AMP <=> ADP. ATP + AMP <=> 2 ADP (R00127, EC 2.7.4.3). Catalysed by adenylate kinase: Thimo_0844.
(4) ADP <=> ATP. ATP + NDP <=> ADP + Nucleoside triphosphate (R00331, EC 2.7.4.6). Catalysed by nucleoside-diphosphate kinase: Thimo_1894.

Adenine ribonucleotide degradation, AMP => Urate (module M00958, partly present)
(1) AMP => IMP. Reaction R00181. No gene is listed for this step.
(2) IMP => Inosine. IMP + H2O <=> Inosine + Orthophosphate (R01126, EC 3.1.3.5, 3.1.3.-). Catalysed by 5'-nucleotidase: Thimo_2225; 5'/3'-nucleotidase: Thimo_1329; GMP/IMP 5'-nucleotidase: Thimo_2085.
(3) From the substrate of step 1: AMP => Adenosine. AMP + H2O <=> Adenosine + Orthophosphate (R00183, EC 3.1.3.5). Catalysed by 5'-nucleotidase: Thimo_2225; 5'/3'-nucleotidase: Thimo_1329.
(4) Adenosine => Inosine. Adenosine + H2O <=> Inosine + Ammonia (R01560, EC 3.5.4.4). Catalysed by purine-nucleoside/S-methyl-5'-thioadenosine phosphorylase / adenosine deaminase: Thimo_2185.
(5) Inosine <=> Hypoxanthine. Inosine + Orthophosphate <=> Hypoxanthine + alpha-D-Ribose 1-phosphate (R01863, EC 2.4.2.1). Catalysed by purine-nucleoside/S-methyl-5'-thioadenosine phosphorylase / adenosine deaminase: Thimo_2185.
(6) Hypoxanthine => Xanthine. Reaction R01768 or R01769. No gene is listed for this step.
(7) Xanthine => Urate. Reaction R02103 or R02107. No gene is listed for this step.

Guanine ribonucleotide degradation, GMP => Urate (module M00959, partly present)
(1) GMP => Guanosine. GMP + H2O <=> Guanosine + Orthophosphate (R01227, EC 3.1.3.5, 3.1.3.-). Catalysed by 5'-nucleotidase: Thimo_2225; 5'/3'-nucleotidase: Thimo_1329; GMP/IMP 5'-nucleotidase: Thimo_2085.
(2) Guanosine <=> Guanine. Guanosine + Orthophosphate <=> Guanine + alpha-D-Ribose 1-phosphate (R02147, EC 2.4.2.1). Catalysed by purine-nucleoside/S-methyl-5'-thioadenosine phosphorylase / adenosine deaminase: Thimo_2185.
(3) Guanine => Xanthine. Reaction R01676. No gene is listed for this step.
(4) Xanthine => Urate. Reaction R02103 or R02107. No gene is listed for this step.

Further reactions
  Hypoxanthine => IMP. IMP + Diphosphate <=> Hypoxanthine + 5-Phospho-alpha-D-ribose 1-diphosphate (R01132, EC 2.4.2.8). Catalysed by hypoxanthine phosphoribosyltransferase: Thimo_2073.
  dGMP => Deoxyguanosine. dGMP + H2O <=> Deoxyguanosine + Orthophosphate (R01968, EC 3.1.3.5). Catalysed by 5'-nucleotidase: Thimo_2225; 5'/3'-nucleotidase: Thimo_1329.
  Guanine => GMP. GMP + Diphosphate <=> Guanine + 5-Phospho-alpha-D-ribose 1-diphosphate (R01229, EC 2.4.2.8). Catalysed by hypoxanthine phosphoribosyltransferase: Thimo_2073.
  dGMP <=> dGDP. ATP + dGMP <=> ADP + dGDP (R02090, EC 2.7.4.8). Catalysed by guanylate kinase: Thimo_0755.
  Uracil => UMP. UMP + Diphosphate <=> Uracil + 5-Phospho-alpha-D-ribose 1-diphosphate (R00966, EC 2.4.2.9). Catalysed by pyrimidine operon attenuation protein / uracil phosphoribosyltransferase: Thimo_2555.
  UMP => Uridine. UMP + H2O <=> Uridine + Orthophosphate (R00963, EC 3.1.3.5). Catalysed by 5'-nucleotidase: Thimo_2225; 5'/3'-nucleotidase: Thimo_1329.
  CMP => Cytidine. CMP + H2O <=> Cytidine + Orthophosphate (R00511, EC 3.1.3.5). Catalysed by 5'-nucleotidase: Thimo_2225; 5'/3'-nucleotidase: Thimo_1329.
  CMP <=> CDP. ATP + CMP <=> ADP + CDP (R00512, EC 2.7.4.25). Catalysed by CMP/dCMP kinase: Thimo_1877.
  dUMP => dUDP. ATP + dUMP <=> ADP + dUDP (R02098, EC 2.7.4.9). Catalysed by dTMP kinase: Thimo_2375.
  dUMP => Deoxyuridine. dUMP + H2O <=> Deoxyuridine + Orthophosphate (R02102, EC 3.1.3.5). Catalysed by 5'-nucleotidase: Thimo_2225; 5'/3'-nucleotidase: Thimo_1329.
  dCMP => Deoxycytidine. dCMP + H2O <=> Deoxycytidine + Orthophosphate (R01664, EC 3.1.3.5). Catalysed by 5'-nucleotidase: Thimo_2225; 5'/3'-nucleotidase: Thimo_1329.
  Deoxycytidine => dCMP. ATP + Deoxycytidine <=> ADP + dCMP (R01666, EC 2.7.1.74). Catalysed by deoxyadenosine/deoxycytidine kinase: Thimo_0867.
  dCMP <=> dCDP. ATP + dCMP <=> ADP + dCDP (R01665, EC 2.7.4.25). Catalysed by CMP/dCMP kinase: Thimo_1877.
  dCTP => dUTP. dCTP + H2O <=> dUTP + Ammonia (R02325, EC 3.5.4.13). Catalysed by dCTP deaminase: Thimo_2629.
  dTMP => Thymidine. dTMP + H2O <=> Thymidine + Orthophosphate (R01569, EC 3.1.3.5). Catalysed by 5'-nucleotidase: Thimo_2225; 5'/3'-nucleotidase: Thimo_1329.
  Thymidine <=> Thymine. Thymidine + Orthophosphate <=> Thymine + 2-Deoxy-D-ribose 1-phosphate (R01570, EC 2.4.2.4). Catalysed by thymidine phosphorylase: Thimo_3607.
  dTTP => dTMP. dTTP + H2O <=> dTMP + Diphosphate (R11323, EC 3.6.1.9, 3.6.1.-). Catalysed by nucleoside triphosphate diphosphatase: Thimo_0737; nucleoside triphosphate pyrophosphatase: Thimo_2599.
  Adenosine <=> Adenine. Adenosine + Orthophosphate <=> Adenine + alpha-D-Ribose 1-phosphate (R01561, EC 2.4.2.1). Catalysed by purine-nucleoside/S-methyl-5'-thioadenosine phosphorylase / adenosine deaminase: Thimo_2185.
  Xanthine => Xanthosine 5'-phosphate. Xanthosine 5'-phosphate + Diphosphate <=> Xanthine + 5-Phospho-alpha-D-ribose 1-diphosphate (R02142, EC 2.4.2.8). Catalysed by hypoxanthine phosphoribosyltransferase: Thimo_2073.
  Xanthosine 5'-phosphate => Xanthosine. Xanthosine 5'-phosphate + H2O <=> Xanthosine + Orthophosphate (R02719, EC 3.1.3.5). Catalysed by 5'-nucleotidase: Thimo_2225; 5'/3'-nucleotidase: Thimo_1329.
  ATP => AMP. ATP + H2O <=> AMP + Diphosphate (R00087, EC 3.6.1.9). Catalysed by nucleoside triphosphate diphosphatase: Thimo_0737.
  ATP => dATP. ATP + Formate <=> dATP + CO2 + H2O (R11634, EC 1.1.98.6). Catalysed by ribonucleoside-triphosphate reductase (formate): Thimo_3465.
  GTP => GMP. GTP + H2O <=> GMP + Diphosphate (R00426, EC 3.6.1.9). Catalysed by nucleoside triphosphate diphosphatase: Thimo_0737.
  GTP => dGTP. GTP + Formate <=> dGTP + CO2 + H2O (R11633, EC 1.1.98.6). Catalysed by ribonucleoside-triphosphate reductase (formate): Thimo_3465.
  UTP => UMP. UTP + H2O <=> UMP + Diphosphate (R00662, EC 3.6.1.9, 3.6.1.-). Catalysed by nucleoside triphosphate diphosphatase: Thimo_0737; nucleoside triphosphate pyrophosphatase: Thimo_2599.
  UTP => dUTP. UTP + Formate <=> dUTP + CO2 + H2O (R11635, EC 1.1.98.6). Catalysed by ribonucleoside-triphosphate reductase (formate): Thimo_3465.
  CTP => CMP. CTP + H2O <=> CMP + Diphosphate (R00515, EC 3.6.1.9, 3.6.1.-). Catalysed by nucleoside triphosphate diphosphatase: Thimo_0737; nucleoside triphosphate pyrophosphatase: Thimo_2599.
  CTP => dCTP. CTP + Formate <=> dCTP + CO2 + H2O (R11636, EC 1.1.98.6). Catalysed by ribonucleoside-triphosphate reductase (formate): Thimo_3465.
  XTP => Xanthosine 5'-phosphate. XTP + H2O <=> Xanthosine 5'-phosphate + Diphosphate (R02720, EC 3.6.1.66). Catalysed by XTP/dITP diphosphohydrolase: Thimo_0751.
  dIDP <=> dITP. ATP + dIDP <=> ADP + dITP (R03530, EC 2.7.4.6). Catalysed by nucleoside-diphosphate kinase: Thimo_1894.
  dITP => 2'-Deoxyinosine 5'-phosphate. dITP + H2O <=> 2'-Deoxyinosine 5'-phosphate + Diphosphate (R03531, EC 3.6.1.66). Catalysed by XTP/dITP diphosphohydrolase: Thimo_0751.
  2'-Deoxyinosine 5'-phosphate => Deoxyinosine. 2'-Deoxyinosine 5'-phosphate + H2O <=> Deoxyinosine + Orthophosphate (R12958, EC 3.1.3.5). Catalysed by 5'-nucleotidase: Thimo_2225; 5'/3'-nucleotidase: Thimo_1329.
  IDP <=> ITP. ATP + IDP <=> ADP + ITP (R00722, EC 2.7.4.6). Catalysed by nucleoside-diphosphate kinase: Thimo_1894.
  dAMP <=> dADP. ATP + dAMP <=> ADP + dADP (R01547, EC 2.7.4.3). Catalysed by adenylate kinase: Thimo_0844.
  dAMP => Deoxyadenosine. dAMP + H2O <=> Deoxyadenosine + Orthophosphate (R02088, EC 3.1.3.5). Catalysed by 5'-nucleotidase: Thimo_2225; 5'/3'-nucleotidase: Thimo_1329.
  Deoxyadenosine => dAMP. ATP + Deoxyadenosine <=> ADP + dAMP (R02089, EC 2.7.1.76). Catalysed by deoxyadenosine/deoxycytidine kinase: Thimo_0867.

Modules complete in this genome
  Adenine ribonucleotide biosynthesis, IMP => ADP,ATP (M00049)
  Guanine ribonucleotide biosynthesis, IMP => GDP,GTP (M00050)
  Pyrimidine ribonucleotide biosynthesis, UMP => UDP/UTP,CDP/CTP (M00052)
  Deoxyribonucleotide biosynthesis, ADP/GDP/CDP/UDP => dATP/dGTP/dCTP/dUTP (M00053)
  Pyrimidine deoxyribonucleotide biosynthesis, UDP => dTTP (M00938)
